Valine, leucine, and isoleucine metabolism in Homo sapiens
Subsystem of reconB (resendislab/Modeling_Heterogeneity_Cancer_Metabolism_MICOM), a genome-scale metabolic model of Homo sapiens. It holds 15 reactions and 16 genes.

reaction | equation | compartment | EC | gene rule | PMID
leucine transaminase | 2-oxoglutarate(2-) + L-leucine <=> L-glutamate(1-) + 4-methyl-2-oxopentanoate | cytoplasm | 2.6.1.6 | BCAT1 [HGNC:976] | 6933702, 9165094
L-3-aminoisobutyrate transaminase, mitochondrial | 2-methyl-3-oxopropanoate + L-glutamate(1-) <=> 2-oxoglutarate(2-) + (S)-3-aminoisobutyric acid | mitochondrion | 2.6.19.4 | - | -
leucine transaminase, mitochondrial | 2-oxoglutarate(2-) + L-leucine <=> L-glutamate(1-) + 4-methyl-2-oxopentanoate | mitochondrion | 2.6.1.6 | BCAT2 [HGNC:977] | 6933702, 9165094
2-oxoisovalerate dehydrogenase (acylating; 4-methyl-2-oxopentaoate), mitochondrial | coenzyme A(4-) + NAD(1-) + 4-methyl-2-oxopentanoate => CO2 + NADH(2-) + isovaleryl-CoA(4-) | mitochondrion | 1.8.1.4 | (DBT [HGNC:2698] and HGNC:HGNC:987 and BCKDHA [HGNC:986] and HGNC:HGNC:2898) or (DBT [HGNC:2698] and HGNC:HGNC:2898 and HGNC:HGNC:987 and BCKDHA [HGNC:986]) | 1429740, 2914958
acyl-CoA dehydrogenase (isovaleryl-CoA), mitochondrial | FAD + isovaleryl-CoA(4-) => FADH2(2-) + 3-methylbut-2-enoyl-CoA(4-) | mitochondrion | 1.3.99.10 | IVD [HGNC:6186] | 9214289
methylcrotonoyl-CoA carboxylase, mitochondrial | ATP(4-) + hydrogencarbonate + 3-methylbut-2-enoyl-CoA(4-) <=> H+ + ADP(3-) + phosphate + trans-3-methylglutaconyl-CoA(5-) | mitochondrion | 6.4.1.4 | MCCC1 [HGNC:6936] and MCCC2 [HGNC:6937] | 11181649, 11406611
methylglutaconyl-CoA hydratase (reversible), mitochondrial | H2O + trans-3-methylglutaconyl-CoA(5-) <=> (3S)-3-hydroxy-3-methylglutaryl-CoA | mitochondrion | 4.2.1.18 | AUH [HGNC:890] | 12434311, 3082934
3-Methylbutanoyl-CoA:(acceptor) 2,3-oxidoreductase Valine, leucine and isoleucine degradation EC:1.3.99.10 | isovaleryl-CoA(4-) + coenzyme Q10 => 3-methylbut-2-enoyl-CoA(4-) + ubiquinol-10 | mitochondrion | 1.3.99.10 | IVD [HGNC:6186] | 3597357, 9214289
3-hydroxyisobutyrate dehydrogenase, mitochondrial | NAD(1-) + 3-hydroxy-2-isobutyrate <=> H+ + NADH(2-) + 2-methyl-3-oxopropanoate | mitochondrion | 1.1.1.31 | HIBADH [HGNC:4907] | 7527207
methylmalonate-semialdehyde dehydrogenase | coenzyme A(4-) + NAD(1-) + 2-methyl-3-oxopropanoate => CO2 + NADH(2-) + propionyl-CoA(4-) | mitochondrion | 1.2.1.27 | ALDH6A1 [HGNC:7179] | 10947204, 1527093
valine transaminase, mitochondiral | 2-oxoglutarate(2-) + L-valine <=> L-glutamate(1-) + 3-methyl-2-oxobutanoate | mitochondrion | 2.6.1.42 | BCAT2 [HGNC:977] | 6933702, 9165094
2-oxoisovalerate dehydrogenase (acylating; 3-methyl-2-oxobutanoate), mitochondrial | coenzyme A(4-) + NAD(1-) + 3-methyl-2-oxobutanoate => CO2 + NADH(2-) + isobutyryl-CoA(4-) | mitochondrion | 1.8.1.4 | (DBT [HGNC:2698] and HGNC:HGNC:987 and BCKDHA [HGNC:986] and HGNC:HGNC:2898) or (DBT [HGNC:2698] and HGNC:HGNC:2898 and HGNC:HGNC:987 and BCKDHA [HGNC:986]) | 1429740, 2914958
2-Methylpropanoyl-CoA:oxygen 2,3-oxidoreductase Valine, leucine and isoleucine degradation EC:1.3.99.2 | isobutyryl-CoA(4-) + coenzyme Q10 => methacrylyl-CoA + ubiquinol-10 | mitochondrion | 1.3.99.2 | ACADS [HGNC:90] | 12855692, 3597357, 6401712, 6874697
3-hydroxyacyl-CoA dehydratase (3-hydroxyisobutyryl-CoA) (mitochondria) | H2O + methacrylyl-CoA <=> 3-hydroxy-2-methylpropanoyl-CoA | mitochondrion | 4.2.1.17 | ECHS1 [HGNC:3151] or (HADHA [HGNC:4801] and HADHB [HGNC:4803]) | 9073515
3-hydroxyisobutyryl-CoA hydrolase, mitochondrial | H2O + 3-hydroxy-2-methylpropanoyl-CoA => H+ + coenzyme A(4-) + 3-hydroxy-2-isobutyrate | mitochondrion | 3.1.2.4 | - | 8824301

Genes: IVD, ECHS1, HADHA, HADHB, HIBADH, BCAT1, BCAT2, MCCC1, MCCC2, AUH, ALDH6A1, DBT, HGNC:HGNC:987, BCKDHA, HGNC:HGNC:2898, ACADS